Luo2022 - iLJ1162-genome-scale metabolic network Shewanella oneidensis MR-1 (matthew169169/aivc): Biosynthesis of unsaturated fatty acids
Organism: Shewanella oneidensis MR-1
21 reactions and 5 genes.
The model file names no subsystems; reactions are grouped by the subsystem or pathway that their identifiers have in BiGG, VMH, KEGG or MetaCyc, so a group may be only a fragment of its pathway.

1. fatty-acid-CoA thioesterase (octadecanoate), EC 3.1.2.2
   H2O + strcoa → CoA + H+ + ocdca  (cytosol)
   Genes: G_SO_2928

2. rxn11719, EC 3.1.2.-
   H2O + Behenoyl-CoA → CoA + H+ + Docosanoate  (cytosol)
   Genes: G_SO_2055

3. rxn11719, EC 3.1.2.-
   H2O + Behenoyl-CoA → CoA + H+ + Docosanoate  (cytosol)
   Genes: G_SO_A0160 and G_SO_0077 and G_SO_0080

4. rxn11720, EC 3.1.2.-
   H2O + Lignoceroyl-CoA → CoA + H+ + tetracosanoate  (cytosol)
   Genes: G_SO_A0160

5. rxn11720, EC 3.1.2.-
   H2O + Lignoceroyl-CoA → CoA + H+ + tetracosanoate  (cytosol)
   Genes: G_SO_2055 and G_SO_0077 and G_SO_0080

6. rxn11721, EC 3.1.2.-
   H2O + Icosenoyl-CoA → CoA + H+ + Icosenoic acid  (cytosol)
   Genes: G_SO_A0160

7. rxn11721, EC 3.1.2.-
   H2O + Icosenoyl-CoA → CoA + H+ + Icosenoic acid  (cytosol)
   Genes: G_SO_2055 and G_SO_0077 and G_SO_0080

8. rxn11722, EC 3.1.2.-
   H2O + Docosenoyl-CoA → CoA + H+ + Erucic acid  (cytosol)
   Genes: G_SO_2055

9. rxn11722, EC 3.1.2.-
   H2O + Docosenoyl-CoA → CoA + H+ + Erucic acid  (cytosol)
   Genes: G_SO_A0160 and G_SO_0077 and G_SO_0080

10. rxn11723, EC 3.1.2.-
   H2O + Nervonoyl-CoA → CoA + H+ + Nervonic acid  (cytosol)
   Genes: G_SO_2055

11. rxn11723, EC 3.1.2.-
   H2O + Nervonoyl-CoA → CoA + H+ + Nervonic acid  (cytosol)
   Genes: G_SO_A0160 and G_SO_0077 and G_SO_0080

12. rxn11724, EC 3.1.2.-
   H2O + (7Z,10Z,13Z,16Z,19Z)-Docosapentaenoyl-CoA → CoA + H+ + Docosapentaenoic acid  (cytosol)
   Genes: G_SO_2055

13. rxn11724, EC 3.1.2.-
   H2O + (7Z,10Z,13Z,16Z,19Z)-Docosapentaenoyl-CoA → CoA + H+ + Docosapentaenoic acid  (cytosol)
   Genes: G_SO_A0160 and G_SO_0077 and G_SO_0080

14. rxn11725, EC 3.1.2.-
   H2O + (11Z,14Z)-Icosadienoyl-CoA → CoA + H+ + Icosadienoic acid  (cytosol)
   Genes: G_SO_2055

15. rxn11725, EC 3.1.2.-
   H2O + (11Z,14Z)-Icosadienoyl-CoA → CoA + H+ + Icosadienoic acid  (cytosol)
   Genes: G_SO_A0160 and G_SO_0077 and G_SO_0080

16. rxn11726, EC 3.1.2.-
   H2O + (7Z,10Z,13Z,16Z)-Docosatetraenoyl-CoA → CoA + H+ + Adrenic acid  (cytosol)
   Genes: G_SO_A0160

17. rxn11726, EC 3.1.2.-
   H2O + (7Z,10Z,13Z,16Z)-Docosatetraenoyl-CoA → CoA + H+ + Adrenic acid  (cytosol)
   Genes: G_SO_2055 and G_SO_0077 and G_SO_0080

18. rxn11727, EC 3.1.2.-
   H2O + (11Z,14Z,17Z)-Icosatrienoyl-CoA → CoA + H+ + ETA  (cytosol)
   Genes: G_SO_2055

19. rxn11727, EC 3.1.2.-
   H2O + (11Z,14Z,17Z)-Icosatrienoyl-CoA → CoA + H+ + ETA  (cytosol)
   Genes: G_SO_A0160 and G_SO_0077 and G_SO_0080

20. rxn11801, EC 3.1.2.-
   H2O + (13Z,16Z)-Docosadi-13,16-enoyl-CoA → CoA + H+ + 13,16-Docosadienoic acid  (cytosol)
   Genes: G_SO_2055

21. rxn11801, EC 3.1.2.-
   H2O + (13Z,16Z)-Docosadi-13,16-enoyl-CoA → CoA + H+ + 13,16-Docosadienoic acid  (cytosol)
   Genes: G_SO_A0160 and G_SO_0077 and G_SO_0080

Genes: G_SO_2928, G_SO_2055, G_SO_A0160, G_SO_0077, G_SO_0080